Metabolic pathways - Klebsiella pasteurii (part 1 of 11)
KEGG pathway kpas01100
Organism: Klebsiella pasteurii (Prokaryotes > Bacteria > Enterobacteria > Klebsiella)
The steps and any description are KEGG's general ones. This genome's genes are matched to them by orthology.
Class: Pathway map

[Fatty acid biosynthesis, elongation (module M00083, complete in this genome)]
Step 1: Acetyl-[acyl-carrier protein] + Malonyl-[acyl-carrier protein] <=> Acetoacetyl-[acp]. Acetyl-[acyl-carrier protein] + Malonyl-[acyl-carrier protein] <=> Acetoacetyl-[acp] + CO2 + Acyl-carrier protein (R04355, EC 2.3.1.179, 2.3.1.41). Catalysed by 3-oxoacyl-[acyl-carrier-protein] synthase I: fabB (LUW96_27240); 3-oxoacyl-[acyl-carrier-protein] synthase II: LUW96_00990, LUW96_08100, fabF (LUW96_17935).
Step 2: Acetoacetyl-[acp] <=> (3R)-3-Hydroxybutanoyl-[acyl-carrier protein]. (3R)-3-Hydroxybutanoyl-[acyl-carrier protein] + NADP+ <=> Acetoacetyl-[acp] + NADPH + H+ (R04533, EC 1.1.1.100). Catalysed by 3-oxoacyl-[acyl-carrier protein] reductase: LUW96_00975, fabG (LUW96_02120), LUW96_08115, LUW96_12130, LUW96_17100, fabG (LUW96_17925), LUW96_21600.
Step 3: (3R)-3-Hydroxybutanoyl-[acyl-carrier protein] <=> But-2-enoyl-[acyl-carrier protein]. (3R)-3-Hydroxybutanoyl-[acyl-carrier protein] <=> But-2-enoyl-[acyl-carrier protein] + H2O (R04428, EC 4.2.1.59). Catalysed by 3-hydroxyacyl-[acyl-carrier protein] dehydratase / trans-2-decenoyl-[acyl-carrier protein] isomerase: fabA (LUW96_16915); 3-hydroxyacyl-[acyl-carrier-protein] dehydratase: fabZ (LUW96_11700).
Step 4: But-2-enoyl-[acyl-carrier protein] <=> Butyryl-[acp]. Butyryl-[acp] + NAD+ <=> But-2-enoyl-[acyl-carrier protein] + NADH + H+ (R04429, EC 1.3.1.9). Catalysed by enoyl-[acyl-carrier protein] reductase I: fabI (LUW96_18830). Alternatively: Butyryl-[acp] + NADP+ <=> But-2-enoyl-[acyl-carrier protein] + NADPH + H+ (R04430, EC 1.3.1.10). Catalysed by enoyl-[acyl-carrier protein] reductase I: fabI.
Step 5: Butyryl-[acp] + Malonyl-[acyl-carrier protein] <=> 3-Oxohexanoyl-[acp]. Butyryl-[acp] + Malonyl-[acyl-carrier protein] <=> 3-Oxohexanoyl-[acp] + CO2 + Acyl-carrier protein (R04952, EC 2.3.1.179, 2.3.1.41). Catalysed by 3-oxoacyl-[acyl-carrier-protein] synthase I: fabB; 3-oxoacyl-[acyl-carrier-protein] synthase II: LUW96_00990, LUW96_08100, fabF.
Step 6: 3-Oxohexanoyl-[acp] <=> (3R)-3-Hydroxyhexanoyl-[acyl-carrier protein]. (3R)-3-Hydroxyhexanoyl-[acyl-carrier protein] + NADP+ <=> 3-Oxohexanoyl-[acp] + NADPH + H+ (R04953, EC 1.1.1.100). Catalysed by 3-oxoacyl-[acyl-carrier protein] reductase: LUW96_00975, fabG, LUW96_08115, LUW96_12130, LUW96_17100, LUW96_21600.
Step 7: (3R)-3-Hydroxyhexanoyl-[acyl-carrier protein] <=> trans-Hex-2-enoyl-[acp]. (3R)-3-Hydroxyhexanoyl-[acyl-carrier protein] <=> trans-Hex-2-enoyl-[acp] + H2O (R04954, EC 4.2.1.59). Catalysed by 3-hydroxyacyl-[acyl-carrier protein] dehydratase / trans-2-decenoyl-[acyl-carrier protein] isomerase: fabA; 3-hydroxyacyl-[acyl-carrier-protein] dehydratase: fabZ.
Step 8: trans-Hex-2-enoyl-[acp] <=> Hexanoyl-[acp]. Hexanoyl-[acp] + NAD+ <=> trans-Hex-2-enoyl-[acp] + NADH + H+ (R04955, EC 1.3.1.9). Catalysed by enoyl-[acyl-carrier protein] reductase I: fabI. Alternatively: Hexanoyl-[acp] + NADP+ <=> trans-Hex-2-enoyl-[acp] + NADPH + H+ (R04956, EC 1.3.1.10). Catalysed by enoyl-[acyl-carrier protein] reductase I: fabI.
Step 9: Hexanoyl-[acp] + Malonyl-[acyl-carrier protein] <=> 3-Oxooctanoyl-[acp]. Hexanoyl-[acp] + Malonyl-[acyl-carrier protein] <=> 3-Oxooctanoyl-[acp] + CO2 + Acyl-carrier protein (R04957, EC 2.3.1.179, 2.3.1.41). Catalysed by 3-oxoacyl-[acyl-carrier-protein] synthase I: fabB; 3-oxoacyl-[acyl-carrier-protein] synthase II: LUW96_00990, LUW96_08100, fabF.
Step 10: 3-Oxooctanoyl-[acp] <=> (3R)-3-Hydroxyoctanoyl-[acyl-carrier protein]. (3R)-3-Hydroxyoctanoyl-[acyl-carrier protein] + NADP+ <=> 3-Oxooctanoyl-[acp] + NADPH + H+ (R04536, EC 1.1.1.100). Catalysed by 3-oxoacyl-[acyl-carrier protein] reductase: LUW96_00975, fabG, LUW96_08115, LUW96_12130, LUW96_17100, LUW96_21600.
Step 11: (3R)-3-Hydroxyoctanoyl-[acyl-carrier protein] <=> trans-Oct-2-enoyl-[acp]. (3R)-3-Hydroxyoctanoyl-[acyl-carrier protein] <=> trans-Oct-2-enoyl-[acp] + H2O (R04537, EC 4.2.1.59). Catalysed by 3-hydroxyacyl-[acyl-carrier protein] dehydratase / trans-2-decenoyl-[acyl-carrier protein] isomerase: fabA; 3-hydroxyacyl-[acyl-carrier-protein] dehydratase: fabZ.
Step 12: trans-Oct-2-enoyl-[acp] <=> Octanoyl-[acp]. Octanoyl-[acp] + NAD+ <=> trans-Oct-2-enoyl-[acp] + NADH + H+ (R04958, EC 1.3.1.9). Catalysed by enoyl-[acyl-carrier protein] reductase I: fabI. Alternatively: Octanoyl-[acp] + NADP+ <=> trans-Oct-2-enoyl-[acp] + NADPH + H+ (R04959, EC 1.3.1.10). Catalysed by enoyl-[acyl-carrier protein] reductase I: fabI.
Step 13: Octanoyl-[acp] + Malonyl-[acyl-carrier protein] <=> 3-Oxodecanoyl-[acp]. Octanoyl-[acp] + Malonyl-[acyl-carrier protein] <=> 3-Oxodecanoyl-[acp] + CO2 + Acyl-carrier protein (R04960, EC 2.3.1.179, 2.3.1.41). Catalysed by 3-oxoacyl-[acyl-carrier-protein] synthase I: fabB; 3-oxoacyl-[acyl-carrier-protein] synthase II: LUW96_00990, LUW96_08100, fabF.
Step 14: 3-Oxodecanoyl-[acp] <=> (3R)-3-Hydroxydecanoyl-[acyl-carrier protein]. (3R)-3-Hydroxydecanoyl-[acyl-carrier protein] + NADP+ <=> 3-Oxodecanoyl-[acp] + NADPH (R04534, EC 1.1.1.100). Catalysed by 3-oxoacyl-[acyl-carrier protein] reductase: LUW96_00975, fabG, LUW96_08115, LUW96_12130, LUW96_17100, LUW96_21600.
Step 15: (3R)-3-Hydroxydecanoyl-[acyl-carrier protein] <=> trans-Dec-2-enoyl-[acp]. (3R)-3-Hydroxydecanoyl-[acyl-carrier protein] <=> trans-Dec-2-enoyl-[acp] + H2O (R04535, EC 4.2.1.59). Catalysed by 3-hydroxyacyl-[acyl-carrier protein] dehydratase / trans-2-decenoyl-[acyl-carrier protein] isomerase: fabA; 3-hydroxyacyl-[acyl-carrier-protein] dehydratase: fabZ.
Step 16: trans-Dec-2-enoyl-[acp] <=> Decanoyl-[acp]. Decanoyl-[acp] + NAD+ <=> trans-Dec-2-enoyl-[acp] + NADH + H+ (R04961, EC 1.3.1.9). Catalysed by enoyl-[acyl-carrier protein] reductase I: fabI. Alternatively: Decanoyl-[acp] + NADP+ <=> trans-Dec-2-enoyl-[acp] + NADPH + H+ (R04962, EC 1.3.1.10). Catalysed by enoyl-[acyl-carrier protein] reductase I: fabI.
Step 17: Decanoyl-[acp] + Malonyl-[acyl-carrier protein] <=> 3-Oxododecanoyl-[acp]. Decanoyl-[acp] + Malonyl-[acyl-carrier protein] <=> 3-Oxododecanoyl-[acp] + CO2 + Acyl-carrier protein (R04963, EC 2.3.1.179, 2.3.1.41). Catalysed by 3-oxoacyl-[acyl-carrier-protein] synthase I: fabB; 3-oxoacyl-[acyl-carrier-protein] synthase II: LUW96_00990, LUW96_08100, fabF.
Step 18: 3-Oxododecanoyl-[acp] <=> (3R)-3-Hydroxydodecanoyl-[acyl-carrier protein]. (3R)-3-Hydroxydodecanoyl-[acyl-carrier protein] + NADP+ <=> 3-Oxododecanoyl-[acp] + NADPH + H+ (R04964, EC 1.1.1.100). Catalysed by 3-oxoacyl-[acyl-carrier protein] reductase: LUW96_00975, fabG, LUW96_08115, LUW96_12130, LUW96_17100, LUW96_21600.
Step 19: (3R)-3-Hydroxydodecanoyl-[acyl-carrier protein] <=> trans-Dodec-2-enoyl-[acp]. (3R)-3-Hydroxydodecanoyl-[acyl-carrier protein] <=> trans-Dodec-2-enoyl-[acp] + H2O (R04965, EC 4.2.1.59). Catalysed by 3-hydroxyacyl-[acyl-carrier protein] dehydratase / trans-2-decenoyl-[acyl-carrier protein] isomerase: fabA; 3-hydroxyacyl-[acyl-carrier-protein] dehydratase: fabZ.
Step 20: trans-Dodec-2-enoyl-[acp] <=> Dodecanoyl-[acyl-carrier protein]. Dodecanoyl-[acyl-carrier protein] + NAD+ <=> trans-Dodec-2-enoyl-[acp] + NADH + H+ (R04724, EC 1.3.1.9). Catalysed by enoyl-[acyl-carrier protein] reductase I: fabI. Alternatively: Dodecanoyl-[acyl-carrier protein] + NADP+ <=> trans-Dodec-2-enoyl-[acp] + NADPH + H+ (R04725, EC 1.3.1.10). Catalysed by enoyl-[acyl-carrier protein] reductase I: fabI.
Step 21: Dodecanoyl-[acyl-carrier protein] + Malonyl-[acyl-carrier protein] <=> 3-Oxotetradecanoyl-[acp]. Dodecanoyl-[acyl-carrier protein] + Malonyl-[acyl-carrier protein] <=> 3-Oxotetradecanoyl-[acp] + CO2 + Acyl-carrier protein (R04726, EC 2.3.1.179, 2.3.1.41). Catalysed by 3-oxoacyl-[acyl-carrier-protein] synthase I: fabB; 3-oxoacyl-[acyl-carrier-protein] synthase II: LUW96_00990, LUW96_08100, fabF.
Step 22: 3-Oxotetradecanoyl-[acp] <=> (3R)-3-Hydroxytetradecanoyl-[acyl-carrier protein]. (3R)-3-Hydroxytetradecanoyl-[acyl-carrier protein] + NADP+ <=> 3-Oxotetradecanoyl-[acp] + NADPH + H+ (R04566, EC 1.1.1.100). Catalysed by 3-oxoacyl-[acyl-carrier protein] reductase: LUW96_00975, fabG, LUW96_08115, LUW96_12130, LUW96_17100, LUW96_21600.
Step 23: (3R)-3-Hydroxytetradecanoyl-[acyl-carrier protein] <=> trans-Tetradec-2-enoyl-[acp]. (3R)-3-Hydroxytetradecanoyl-[acyl-carrier protein] <=> trans-Tetradec-2-enoyl-[acp] + H2O (R04568, EC 4.2.1.59). Catalysed by 3-hydroxyacyl-[acyl-carrier protein] dehydratase / trans-2-decenoyl-[acyl-carrier protein] isomerase: fabA; 3-hydroxyacyl-[acyl-carrier-protein] dehydratase: fabZ.
Step 24: trans-Tetradec-2-enoyl-[acp] <=> Tetradecanoyl-[acp]. Tetradecanoyl-[acp] + NAD+ <=> trans-Tetradec-2-enoyl-[acp] + NADH + H+ (R04966, EC 1.3.1.9). Catalysed by enoyl-[acyl-carrier protein] reductase I: fabI. Alternatively: Tetradecanoyl-[acp] + NADP+ <=> trans-Tetradec-2-enoyl-[acp] + NADPH + H+ (R04967, EC 1.3.1.10). Catalysed by enoyl-[acyl-carrier protein] reductase I: fabI.
Step 25: Tetradecanoyl-[acp] + Malonyl-[acyl-carrier protein] <=> 3-Oxohexadecanoyl-[acp]. Tetradecanoyl-[acp] + Malonyl-[acyl-carrier protein] <=> 3-Oxohexadecanoyl-[acp] + CO2 + Acyl-carrier protein (R04968, EC 2.3.1.179, 2.3.1.41). Catalysed by 3-oxoacyl-[acyl-carrier-protein] synthase I: fabB; 3-oxoacyl-[acyl-carrier-protein] synthase II: LUW96_00990, LUW96_08100, fabF.
Step 26: 3-Oxohexadecanoyl-[acp] <=> (3R)-3-Hydroxypalmitoyl-[acyl-carrier protein]. (3R)-3-Hydroxypalmitoyl-[acyl-carrier protein] + NADP+ <=> 3-Oxohexadecanoyl-[acp] + NADPH + H+ (R04543, EC 1.1.1.100). Catalysed by 3-oxoacyl-[acyl-carrier protein] reductase: LUW96_00975, fabG, LUW96_08115, LUW96_12130, LUW96_17100, LUW96_21600.
Step 27: (3R)-3-Hydroxypalmitoyl-[acyl-carrier protein] <=> trans-Hexadec-2-enoyl-[acp]. (3R)-3-Hydroxypalmitoyl-[acyl-carrier protein] <=> trans-Hexadec-2-enoyl-[acp] + H2O (R04544, EC 4.2.1.59). Catalysed by 3-hydroxyacyl-[acyl-carrier protein] dehydratase / trans-2-decenoyl-[acyl-carrier protein] isomerase: fabA; 3-hydroxyacyl-[acyl-carrier-protein] dehydratase: fabZ.
Step 28: trans-Hexadec-2-enoyl-[acp] <=> Hexadecanoyl-[acp]. Hexadecanoyl-[acp] + NAD+ <=> trans-Hexadec-2-enoyl-[acp] + NADH + H+ (R04969, EC 1.3.1.9). Catalysed by enoyl-[acyl-carrier protein] reductase I: fabI. Alternatively: Hexadecanoyl-[acp] + NADP+ <=> trans-Hexadec-2-enoyl-[acp] + NADPH + H+ (R04970, EC 1.3.1.10). Catalysed by enoyl-[acyl-carrier protein] reductase I: fabI.

[beta-Oxidation (module M00087, complete in this genome)]
Step 1: Palmitoyl-CoA <=> trans-Hexadec-2-enoyl-CoA. Palmitoyl-CoA + FAD <=> trans-Hexadec-2-enoyl-CoA + FADH2 (R01279, EC 1.3.99.-). Catalysed by acyl-CoA dehydrogenase: fadE (LUW96_11905).
Step 2: trans-Hexadec-2-enoyl-CoA <=> (S)-3-Hydroxyhexadecanoyl-CoA. (S)-3-Hydroxyhexadecanoyl-CoA <=> trans-Hexadec-2-enoyl-CoA + H2O (R04738, EC 4.2.1.17). Catalysed by enoyl-CoA hydratase: LUW96_19960; 3-hydroxyacyl-CoA dehydrogenase / enoyl-CoA hydratase / 3-hydroxybutyryl-CoA epimerase: fadJ (LUW96_27290); 3-hydroxyacyl-CoA dehydrogenase / enoyl-CoA hydratase / 3-hydroxybutyryl-CoA epimerase / enoyl-CoA isomerase: fadB (LUW96_07845).
Step 3: (S)-3-Hydroxyhexadecanoyl-CoA <=> 3-Oxopalmitoyl-CoA. (S)-3-Hydroxyhexadecanoyl-CoA + NAD+ <=> 3-Oxopalmitoyl-CoA + NADH + H+ (R04737, EC 1.1.1.35). Catalysed by 3-hydroxyacyl-CoA dehydrogenase / enoyl-CoA hydratase / 3-hydroxybutyryl-CoA epimerase: fadJ; 3-hydroxyacyl-CoA dehydrogenase / enoyl-CoA hydratase / 3-hydroxybutyryl-CoA epimerase / enoyl-CoA isomerase: fadB.
Step 4: 3-Oxopalmitoyl-CoA <=> Tetradecanoyl-CoA + Acetyl-CoA. Tetradecanoyl-CoA + Acetyl-CoA <=> CoA + 3-Oxopalmitoyl-CoA (R03991, EC 2.3.1.16). Catalysed by acetyl-CoA acyltransferase: fadA (LUW96_07840), fadI (LUW96_27295).
Step 5: Tetradecanoyl-CoA <=> trans-Tetradec-2-enoyl-CoA. Tetradecanoyl-CoA + FAD <=> trans-Tetradec-2-enoyl-CoA + FADH2 (R03990, EC 1.3.99.-). Catalysed by acyl-CoA dehydrogenase: fadE.
Step 6: trans-Tetradec-2-enoyl-CoA <=> (S)-3-Hydroxytetradecanoyl-CoA. (S)-3-Hydroxytetradecanoyl-CoA <=> trans-Tetradec-2-enoyl-CoA + H2O (R04740, EC 4.2.1.17). Catalysed by enoyl-CoA hydratase: LUW96_19960; 3-hydroxyacyl-CoA dehydrogenase / enoyl-CoA hydratase / 3-hydroxybutyryl-CoA epimerase: fadJ; 3-hydroxyacyl-CoA dehydrogenase / enoyl-CoA hydratase / 3-hydroxybutyryl-CoA epimerase / enoyl-CoA isomerase: fadB.
Step 7: (S)-3-Hydroxytetradecanoyl-CoA <=> 3-Oxotetradecanoyl-CoA. (S)-3-Hydroxytetradecanoyl-CoA + NAD+ <=> 3-Oxotetradecanoyl-CoA + NADH (R04739, EC 1.1.1.35). Catalysed by 3-hydroxyacyl-CoA dehydrogenase / enoyl-CoA hydratase / 3-hydroxybutyryl-CoA epimerase: fadJ; 3-hydroxyacyl-CoA dehydrogenase / enoyl-CoA hydratase / 3-hydroxybutyryl-CoA epimerase / enoyl-CoA isomerase: fadB.
Step 8: 3-Oxotetradecanoyl-CoA <=> Lauroyl-CoA + Acetyl-CoA. Lauroyl-CoA + Acetyl-CoA <=> CoA + 3-Oxotetradecanoyl-CoA (R03858, EC 2.3.1.16). Catalysed by acetyl-CoA acyltransferase: fadA, fadI.
Step 9: Lauroyl-CoA <=> 2-trans-Dodecenoyl-CoA. Lauroyl-CoA + FAD <=> 2-trans-Dodecenoyl-CoA + FADH2 (R03857, EC 1.3.99.-). Catalysed by acyl-CoA dehydrogenase: fadE.
Step 10: 2-trans-Dodecenoyl-CoA <=> (S)-3-Hydroxydodecanoyl-CoA. (S)-3-Hydroxydodecanoyl-CoA <=> 2-trans-Dodecenoyl-CoA + H2O (R04170, EC 4.2.1.17). Catalysed by enoyl-CoA hydratase: LUW96_19960; 3-hydroxyacyl-CoA dehydrogenase / enoyl-CoA hydratase / 3-hydroxybutyryl-CoA epimerase: fadJ; 3-hydroxyacyl-CoA dehydrogenase / enoyl-CoA hydratase / 3-hydroxybutyryl-CoA epimerase / enoyl-CoA isomerase: fadB.
Step 11: (S)-3-Hydroxydodecanoyl-CoA <=> 3-Oxododecanoyl-CoA. (S)-3-Hydroxydodecanoyl-CoA + NAD+ <=> 3-Oxododecanoyl-CoA + NADH + H+ (R04741, EC 1.1.1.35). Catalysed by 3-hydroxyacyl-CoA dehydrogenase / enoyl-CoA hydratase / 3-hydroxybutyryl-CoA epimerase: fadJ; 3-hydroxyacyl-CoA dehydrogenase / enoyl-CoA hydratase / 3-hydroxybutyryl-CoA epimerase / enoyl-CoA isomerase: fadB.
Step 12: 3-Oxododecanoyl-CoA <=> Decanoyl-CoA + Acetyl-CoA. Decanoyl-CoA + Acetyl-CoA <=> CoA + 3-Oxododecanoyl-CoA (R04742, EC 2.3.1.16). Catalysed by acetyl-CoA acyltransferase: fadA, fadI.
Step 13: Decanoyl-CoA <=> trans-Dec-2-enoyl-CoA. Decanoyl-CoA + FAD <=> trans-Dec-2-enoyl-CoA + FADH2 (R04754, EC 1.3.99.-). Catalysed by acyl-CoA dehydrogenase: fadE.
Step 14: trans-Dec-2-enoyl-CoA <=> (S)-Hydroxydecanoyl-CoA. (S)-Hydroxydecanoyl-CoA <=> trans-Dec-2-enoyl-CoA + H2O (R04744, EC 4.2.1.17). Catalysed by enoyl-CoA hydratase: LUW96_19960; 3-hydroxyacyl-CoA dehydrogenase / enoyl-CoA hydratase / 3-hydroxybutyryl-CoA epimerase: fadJ; 3-hydroxyacyl-CoA dehydrogenase / enoyl-CoA hydratase / 3-hydroxybutyryl-CoA epimerase / enoyl-CoA isomerase: fadB.
Step 15: (S)-Hydroxydecanoyl-CoA <=> 3-Oxodecanoyl-CoA. Reaction R04743. No gene is listed for this step.
Step 16: 3-Oxodecanoyl-CoA <=> Octanoyl-CoA + Acetyl-CoA. Octanoyl-CoA + Acetyl-CoA <=> CoA + 3-Oxodecanoyl-CoA (R03778, EC 2.3.1.16). Catalysed by acetyl-CoA acyltransferase: fadA, fadI.
Step 17: Octanoyl-CoA <=> trans-Oct-2-enoyl-CoA. Octanoyl-CoA + FAD <=> trans-Oct-2-enoyl-CoA + FADH2 (R03777, EC 1.3.99.-). Catalysed by acyl-CoA dehydrogenase: fadE.
Step 18: trans-Oct-2-enoyl-CoA <=> (S)-3-Hydroxyoctanoyl-CoA. (S)-3-Hydroxyoctanoyl-CoA <=> trans-Oct-2-enoyl-CoA + H2O (R04746, EC 4.2.1.17). Catalysed by enoyl-CoA hydratase: LUW96_19960; 3-hydroxyacyl-CoA dehydrogenase / enoyl-CoA hydratase / 3-hydroxybutyryl-CoA epimerase: fadJ; 3-hydroxyacyl-CoA dehydrogenase / enoyl-CoA hydratase / 3-hydroxybutyryl-CoA epimerase / enoyl-CoA isomerase: fadB.
Step 19: (S)-3-Hydroxyoctanoyl-CoA <=> 3-Oxooctanoyl-CoA. (S)-3-Hydroxyoctanoyl-CoA + NAD+ <=> 3-Oxooctanoyl-CoA + NADH + H+ (R04745, EC 1.1.1.35). Catalysed by 3-hydroxyacyl-CoA dehydrogenase / enoyl-CoA hydratase / 3-hydroxybutyryl-CoA epimerase: fadJ; 3-hydroxyacyl-CoA dehydrogenase / enoyl-CoA hydratase / 3-hydroxybutyryl-CoA epimerase / enoyl-CoA isomerase: fadB.
Step 20: 3-Oxooctanoyl-CoA <=> Hexanoyl-CoA + Acetyl-CoA. Hexanoyl-CoA + Acetyl-CoA <=> CoA + 3-Oxooctanoyl-CoA (R04747, EC 2.3.1.16). Catalysed by acetyl-CoA acyltransferase: fadA, fadI.
Step 21: Hexanoyl-CoA <=> trans-Hex-2-enoyl-CoA. Hexanoyl-CoA + FAD <=> trans-Hex-2-enoyl-CoA + FADH2 (R04751, EC 1.3.99.-). Catalysed by acyl-CoA dehydrogenase: fadE.
Step 22: trans-Hex-2-enoyl-CoA <=> (S)-Hydroxyhexanoyl-CoA. (S)-Hydroxyhexanoyl-CoA <=> trans-Hex-2-enoyl-CoA + H2O (R04749, EC 4.2.1.17). Catalysed by enoyl-CoA hydratase: LUW96_19960; 3-hydroxyacyl-CoA dehydrogenase / enoyl-CoA hydratase / 3-hydroxybutyryl-CoA epimerase: fadJ; 3-hydroxyacyl-CoA dehydrogenase / enoyl-CoA hydratase / 3-hydroxybutyryl-CoA epimerase / enoyl-CoA isomerase: fadB.
Step 23: (S)-Hydroxyhexanoyl-CoA <=> 3-Oxohexanoyl-CoA. (S)-Hydroxyhexanoyl-CoA + NAD+ <=> 3-Oxohexanoyl-CoA + NADH + H+ (R04748, EC 1.1.1.35). Catalysed by 3-hydroxyacyl-CoA dehydrogenase / enoyl-CoA hydratase / 3-hydroxybutyryl-CoA epimerase: fadJ; 3-hydroxyacyl-CoA dehydrogenase / enoyl-CoA hydratase / 3-hydroxybutyryl-CoA epimerase / enoyl-CoA isomerase: fadB.
Step 24: 3-Oxohexanoyl-CoA <=> Butanoyl-CoA + Acetyl-CoA. Acetyl-CoA + Butanoyl-CoA <=> CoA + 3-Oxohexanoyl-CoA (R01177, EC 2.3.1.16, 2.3.1.9). Catalysed by acetyl-CoA C-acetyltransferase: LUW96_01870, LUW96_02125; acetyl-CoA acyltransferase: fadA, fadI.
Step 25: Butanoyl-CoA <=> Crotonoyl-CoA. Butanoyl-CoA + FAD <=> FADH2 + Crotonoyl-CoA (R01175, EC 1.3.99.-). Catalysed by acyl-CoA dehydrogenase: fadE.
Step 26: Crotonoyl-CoA <=> (S)-3-Hydroxybutanoyl-CoA. (S)-3-Hydroxybutanoyl-CoA <=> Crotonoyl-CoA + H2O (R03026, EC 4.2.1.17). Catalysed by enoyl-CoA hydratase: LUW96_19960; 3-hydroxyacyl-CoA dehydrogenase / enoyl-CoA hydratase / 3-hydroxybutyryl-CoA epimerase: fadJ; 3-hydroxyacyl-CoA dehydrogenase / enoyl-CoA hydratase / 3-hydroxybutyryl-CoA epimerase / enoyl-CoA isomerase: fadB.
Step 27: (S)-3-Hydroxybutanoyl-CoA <=> Acetoacetyl-CoA. (S)-3-Hydroxybutanoyl-CoA + NAD+ <=> Acetoacetyl-CoA + NADH + H+ (R01975, EC 1.1.1.35). Catalysed by 3-hydroxyacyl-CoA dehydrogenase / enoyl-CoA hydratase / 3-hydroxybutyryl-CoA epimerase: fadJ; 3-hydroxyacyl-CoA dehydrogenase / enoyl-CoA hydratase / 3-hydroxybutyryl-CoA epimerase / enoyl-CoA isomerase: fadB.
Step 28: Acetoacetyl-CoA <=> Acetyl-CoA. 2 Acetyl-CoA <=> CoA + Acetoacetyl-CoA (R00238, EC 2.3.1.16, 2.3.1.9). Catalysed by acetyl-CoA C-acetyltransferase: LUW96_01870, LUW96_02125; acetyl-CoA acyltransferase: fadA, fadI.

[Tetrahydrofolate biosynthesis, GTP => THF (module M00126, complete in this genome)]
Step 1: GTP <=> Formamidopyrimidine nucleoside triphosphate. GTP + H2O <=> Formamidopyrimidine nucleoside triphosphate (R00428, EC 3.5.4.16). Catalysed by GTP cyclohydrolase IA: folE (LUW96_26485).
Step 2: Formamidopyrimidine nucleoside triphosphate <=> 2,5-Diaminopyrimidine nucleoside triphosphate. Formamidopyrimidine nucleoside triphosphate + H2O <=> 2,5-Diaminopyrimidine nucleoside triphosphate + Formate (R05046, EC 3.5.4.16). Catalysed by GTP cyclohydrolase IA: folE.
Step 3: 2,5-Diaminopyrimidine nucleoside triphosphate <=> 2,5-Diamino-6-(5'-triphosphoryl-3',4'-trihydroxy-2'-oxopentyl)-amino-4-oxopyrimidine (R05048, EC 3.5.4.16). Catalysed by GTP cyclohydrolase IA: folE.
Step 4: 2,5-Diamino-6-(5'-triphosphoryl-3',4'-trihydroxy-2'-oxopentyl)-amino-4-oxopyrimidine <=> 7,8-Dihydroneopterin 3'-triphosphate. 7,8-Dihydroneopterin 3'-triphosphate + H2O <=> 2,5-Diamino-6-(5'-triphosphoryl-3',4'-trihydroxy-2'-oxopentyl)-amino-4-oxopyrimidine (R04639, EC 3.5.4.16). Catalysed by GTP cyclohydrolase IA: folE.
Step 5: 7,8-Dihydroneopterin 3'-triphosphate <=> Dihydroneopterin phosphate. 7,8-Dihydroneopterin 3'-triphosphate + H2O <=> Dihydroneopterin phosphate + Diphosphate (R04638, EC 3.6.1.67). Catalysed by dihydroneopterin triphosphate diphosphatase: nudB (LUW96_24555).
Step 6: Dihydroneopterin phosphate <=> 7,8-Dihydroneopterin. Reaction R04621. No gene is listed for this step.
Alternative to steps 5-6: 7,8-Dihydroneopterin 3'-triphosphate <=> 7,8-Dihydroneopterin. 7,8-Dihydroneopterin 3'-triphosphate + 3 H2O <=> 7,8-Dihydroneopterin + 3 Orthophosphate (R04620, EC 3.1.3.1). Catalysed by alkaline phosphatase: phoA (LUW96_12635).
Step 7: 7,8-Dihydroneopterin <=> 6-(Hydroxymethyl)-7,8-dihydropterin. 7,8-Dihydroneopterin <=> Glycolaldehyde + 6-(Hydroxymethyl)-7,8-dihydropterin (R03504, EC 4.1.2.25). Catalysed by 7,8-dihydroneopterin aldolase/epimerase/oxygenase: folB (LUW96_03000).
Step 8: 6-(Hydroxymethyl)-7,8-dihydropterin <=> 6-Hydroxymethyl-7,8-dihydropterin diphosphate. ATP + 6-(Hydroxymethyl)-7,8-dihydropterin <=> AMP + 6-Hydroxymethyl-7,8-dihydropterin diphosphate (R03503, EC 2.7.6.3). Catalysed by 2-amino-4-hydroxy-6-hydroxymethyldihydropteridine diphosphokinase: folK (LUW96_11440).
Step 9: From the product of step 7: 6-(Hydroxymethyl)-7,8-dihydropterin <=> Dihydropteroate. 6-(Hydroxymethyl)-7,8-dihydropterin + 4-Aminobenzoate <=> Dihydropteroate + H2O (R03066, EC 2.5.1.15). Catalysed by dihydropteroate synthase: folP (LUW96_03685); dihydropteroate synthase type 2: sul2 (LUW96_29790); dihydropteroate synthase type 1: sul1 (LUW96_29420), sul1 (LUW96_29455).
Step 10: From the product of step 8: 6-Hydroxymethyl-7,8-dihydropterin diphosphate <=> Dihydropteroate. 6-Hydroxymethyl-7,8-dihydropterin diphosphate + 4-Aminobenzoate <=> Diphosphate + Dihydropteroate (R03067, EC 2.5.1.15). Catalysed by dihydropteroate synthase: folP; dihydropteroate synthase type 2: sul2; dihydropteroate synthase type 1: sul1.
Step 11: Dihydropteroate <=> Dihydrofolate. ATP + Dihydropteroate + L-Glutamate <=> ADP + Orthophosphate + Dihydrofolate (R02237, EC 6.3.2.12, 6.3.2.17). Catalysed by dihydrofolate synthase / folylpolyglutamate synthase: folC (LUW96_27200).
Step 12: Dihydrofolate <=> Tetrahydrofolate. Tetrahydrofolate + NAD+ <=> Dihydrofolate + NADH + H+ (R00936, EC 1.5.1.3). Catalysed by dihydrofolate reductase: folA (LUW96_10955); dihydromonapterin reductase / dihydrofolate reductase: folM (LUW96_22595); dihydrofolate reductase (trimethoprim resistance protein): dfrA14 (LUW96_30020). Alternatively: Tetrahydrofolate + NADP+ <=> Dihydrofolate + NADPH + H+ (R00939, EC 1.5.1.3). Catalysed by dihydrofolate reductase: folA; dihydromonapterin reductase / dihydrofolate reductase: folM; dihydrofolate reductase (trimethoprim resistance protein): dfrA14.

[Citrate cycle (TCA cycle, Krebs cycle) (module M00009, complete in this genome)]
Step 1: Acetyl-CoA + Oxaloacetate <=> Citrate. Citrate + CoA <=> Acetyl-CoA + H2O + Oxaloacetate (R00351, EC 2.3.3.1). Catalysed by citrate synthase: gltA (LUW96_15295), LUW96_25800.
Step 2: Citrate <=> Isocitrate. Citrate <=> cis-Aconitate + H2O (R01325, EC 4.2.1.3). Catalysed by aconitate hydratase: LUW96_10850, acnA (LUW96_18770); aconitate hydratase 2 / 2-methylisocitrate dehydratase: acnB (LUW96_11350), acnB (LUW96_17225). Then: Isocitrate <=> cis-Aconitate + H2O (R01900, EC 4.2.1.3). Catalysed by aconitate hydratase: LUW96_10850, acnA; aconitate hydratase 2 / 2-methylisocitrate dehydratase: acnB. Alternatively: Citrate <=> Isocitrate (R01324, EC 4.2.1.3). Catalysed by aconitate hydratase: LUW96_10850, acnA; aconitate hydratase 2 / 2-methylisocitrate dehydratase: acnB.
Step 3: Isocitrate <=> 2-Oxoglutarate. Isocitrate + NADP+ <=> Oxalosuccinate + NADPH + H+ (R01899, EC 1.1.1.42). Catalysed by isocitrate dehydrogenase: icd (LUW96_18170). Then: Oxalosuccinate <=> 2-Oxoglutarate + CO2 (R00268, EC 1.1.1.42). Catalysed by isocitrate dehydrogenase: icd. Alternatively: Isocitrate + NADP+ <=> 2-Oxoglutarate + CO2 + NADPH + H+ (R00267, EC 1.1.1.42). Catalysed by isocitrate dehydrogenase: icd.
Step 4: 2-Oxoglutarate + Enzyme N6-(lipoyl)lysine => [Dihydrolipoyllysine-residue succinyltransferase] S-succinyldihydrolipoyllysine. 2-Oxoglutarate + Thiamin diphosphate <=> 3-Carboxy-1-hydroxypropyl-ThPP + CO2 (R00621, EC 1.2.4.2). Catalysed by 2-oxoglutarate dehydrogenase E1 component: sucA (LUW96_15320). Then: 3-Carboxy-1-hydroxypropyl-ThPP + Enzyme N6-(lipoyl)lysine <=> [Dihydrolipoyllysine-residue succinyltransferase] S-succinyldihydrolipoyllysine + Thiamin diphosphate (R03316, EC 1.2.4.2). Catalysed by 2-oxoglutarate dehydrogenase E1 component: sucA. Alternatively: 2-Oxoglutarate + Enzyme N6-(lipoyl)lysine <=> [Dihydrolipoyllysine-residue succinyltransferase] S-succinyldihydrolipoyllysine + CO2 (R01700, EC 1.2.4.2). Catalysed by 2-oxoglutarate dehydrogenase E1 component: sucA.
Step 5: [Dihydrolipoyllysine-residue succinyltransferase] S-succinyldihydrolipoyllysine => Succinyl-CoA + Enzyme N6-(dihydrolipoyl)lysine. Succinyl-CoA + Enzyme N6-(dihydrolipoyl)lysine <=> CoA + [Dihydrolipoyllysine-residue succinyltransferase] S-succinyldihydrolipoyllysine (R02570, EC 2.3.1.61). Catalysed by 2-oxoglutarate dehydrogenase E2 component (dihydrolipoamide succinyltransferase): odhB (LUW96_15325).
Step 6: Enzyme N6-(dihydrolipoyl)lysine <=> Enzyme N6-(lipoyl)lysine. Enzyme N6-(dihydrolipoyl)lysine + NAD+ <=> Enzyme N6-(lipoyl)lysine + NADH + H+ (R07618, EC 1.8.1.4). Catalysed by dihydrolipoyl dehydrogenase: lpdA (LUW96_11330), lpdA (LUW96_20975).
Step 7: Succinyl-CoA <=> Succinate. ATP + Succinate + CoA <=> ADP + Orthophosphate + Succinyl-CoA (R00405, EC 6.2.1.5). Catalysed by succinyl-CoA synthetase alpha subunit: sucD (LUW96_15335); succinyl-CoA synthetase beta subunit: sucC (LUW96_15330).
Step 8: Succinate <=> Fumarate. Quinone + Succinate <=> Hydroquinone + Fumarate (R02164, EC 1.3.5.1). Catalysed by succinate dehydrogenase flavoprotein subunit: sdhA (LUW96_15310); succinate dehydrogenase iron-sulfur subunit: sdhB (LUW96_15315); succinate dehydrogenase cytochrome b subunit: sdhC (LUW96_15300); succinate dehydrogenase membrane anchor subunit: sdhD (LUW96_15305); succinate dehydrogenase flavoprotein subunit: frdA (LUW96_08940); succinate dehydrogenase iron-sulfur subunit: LUW96_08935; succinate dehydrogenase subunit C: frdC (LUW96_08930); succinate dehydrogenase subunit D: frdD (LUW96_08925).
Step 9: Fumarate <=> (S)-Malate. (S)-Malate <=> Fumarate + H2O (R01082, EC 4.2.1.2). Catalysed by fumarate hydratase D: fumD (LUW96_23375); fumarate hydratase, class I: LUW96_15395, LUW96_22485, LUW96_22640; fumarate hydratase, class II: fumC (LUW96_22635).
Step 10: (S)-Malate <=> Oxaloacetate. (S)-Malate + NAD+ <=> Oxaloacetate + NADH + H+ (R00342, EC 1.1.1.37). Catalysed by malate dehydrogenase: mdh (LUW96_03970). Alternatively: (S)-Malate + Quinone <=> Oxaloacetate + Hydroquinone (R00361, EC 1.1.5.4). Catalysed by malate dehydrogenase (quinone): mqo (LUW96_22440), mqo (LUW96_26720).

[De novo purine biosynthesis, PRPP + glutamine => IMP (module M00048, complete in this genome)]
Step 1: 5-Phospho-alpha-D-ribose 1-diphosphate + L-Glutamine <=> 5-Phosphoribosylamine. 5-Phosphoribosylamine + Diphosphate + L-Glutamate <=> L-Glutamine + 5-Phospho-alpha-D-ribose 1-diphosphate + H2O (R01072, EC 2.4.2.14). Catalysed by amidophosphoribosyltransferase: purF (LUW96_27185).
Step 2: 5-Phosphoribosylamine <=> 5'-Phosphoribosylglycinamide. ATP + 5-Phosphoribosylamine + Glycine <=> ADP + Orthophosphate + 5'-Phosphoribosylglycinamide (R04144, EC 6.3.4.13). Catalysed by phosphoribosylamine---glycine ligase: purD (LUW96_08155).
Step 3: 5'-Phosphoribosylglycinamide <=> 5'-Phosphoribosyl-N-formylglycinamide. 10-Formyltetrahydrofolate + 5'-Phosphoribosylglycinamide <=> Tetrahydrofolate + 5'-Phosphoribosyl-N-formylglycinamide (R04325, EC 2.1.2.2). Catalysed by phosphoribosylglycinamide formyltransferase 1: purN (LUW96_27820). Alternatively: Formate + ATP + 5'-Phosphoribosylglycinamide <=> ADP + Orthophosphate + 5'-Phosphoribosyl-N-formylglycinamide (R06974, EC 6.3.1.21). Catalysed by phosphoribosylglycinamide formyltransferase 2: purT (LUW96_24460).
Step 4: 5'-Phosphoribosyl-N-formylglycinamide <=> 2-(Formamido)-N1-(5'-phosphoribosyl)acetamidine. ATP + 5'-Phosphoribosyl-N-formylglycinamide + L-Glutamine + H2O <=> ADP + Orthophosphate + 2-(Formamido)-N1-(5'-phosphoribosyl)acetamidine + L-Glutamate (R04463, EC 6.3.5.3). Catalysed by phosphoribosylformylglycinamidine synthase: purL (LUW96_28150).
Step 5: 2-(Formamido)-N1-(5'-phosphoribosyl)acetamidine <=> Aminoimidazole ribotide. ATP + 2-(Formamido)-N1-(5'-phosphoribosyl)acetamidine <=> ADP + Orthophosphate + Aminoimidazole ribotide (R04208, EC 6.3.3.1). Catalysed by phosphoribosylformylglycinamidine cyclo-ligase: purM (LUW96_27815).
Step 6: Aminoimidazole ribotide <=> 5-Carboxyamino-1-(5-phospho-D-ribosyl)imidazole. ATP + Aminoimidazole ribotide + HCO3- <=> ADP + Orthophosphate + 5-Carboxyamino-1-(5-phospho-D-ribosyl)imidazole (R07404, EC 6.3.4.18). Catalysed by 5-(carboxyamino)imidazole ribonucleotide synthase: purK (LUW96_13590).
Step 7: 5-Carboxyamino-1-(5-phospho-D-ribosyl)imidazole <=> 1-(5-Phospho-D-ribosyl)-5-amino-4-imidazolecarboxylate (R07405, EC 5.4.99.18). Catalysed by 5-(carboxyamino)imidazole ribonucleotide mutase: purE (LUW96_13595).
